One subsystem of lane821s003038_bin.1.o (franciscozorrilla/soil_auxo), a genome-scale metabolic model of an organism or community that the file does not name: 21 reactions and 26 genes.
The model file names no subsystems; reactions are grouped by the subsystem or pathway that their identifiers have in BiGG, VMH, KEGG or MetaCyc, so a group may be only a fragment of its pathway.

reaction | equation | compartment | EC | gene rule | PMID
3-deoxy-D-arabino-heptulosonate 7-phosphate synthetase | D-Erythrose 4-phosphate + H2O + Phosphoenolpyruvate -> 2-Dehydro-3-deoxy-D-arabino-heptonate 7-phosphate + Phosphate | cytosol | 2.5.1.54 | k141_360_flag_0_multi_1426_8795_len_142106_70 | -
3-dehydroquinate synthase | 2-Dehydro-3-deoxy-D-arabino-heptonate 7-phosphate -> 3-Dehydroquinate + Phosphate | cytosol | 4.2.3.4 | k141_330_flag_0_multi_1390_7355_len_126266_68 | -
3-dehydroquinate dehydratase, irreversible | 3-Dehydroquinate -> 3-Dehydroshikimate + H2O | cytosol | 4.2.1.10 | k141_164_flag_0_multi_1391_6167_len_222833_94 or k141_404_flag_0_multi_2780_8250_len_8143_2 | -
Shikimate dehydrogenase | 3-Dehydroshikimate + H+ + NADPH <-> NADP+ + Shikimate | cytosol | 1.1.1.25, 1.1.1.282 | k141_164_flag_0_multi_1391_6167_len_222833_211 or k141_404_flag_0_multi_2780_8250_len_8143_3 | -
Shikimate kinase | ATP + Shikimate -> ADP + H+ + Shikimate 5-phosphate | cytosol | 2.7.1.71 | k141_404_flag_0_multi_2780_8250_len_8143_6 | -
3-phosphoshikimate 1-carboxyvinyltransferase | Phosphoenolpyruvate + Shikimate 5-phosphate <-> 5-O-(1-Carboxyvinyl)-3-phosphoshikimate + Phosphate | cytosol | 2.5.1.19 | k141_330_flag_0_multi_1390_7355_len_126266_72 | -
Chorismate synthase | 5-O-(1-Carboxyvinyl)-3-phosphoshikimate -> Chorismate + Phosphate | cytosol | 4.2.3.5 | k141_330_flag_0_multi_1390_7355_len_126266_67 | -
Anthranilate synthase | Chorismate + L-Glutamine -> Anthranilate + L-Glutamate + H+ + Pyruvate | cytosol | 4.1.3.27 | k141_160_flag_0_multi_1425_8903_len_247029_5 or k141_160_flag_0_multi_1425_8903_len_247029_6 or (k141_160_flag_0_multi_1425_8903_len_247029_4 and k141_160_flag_0_multi_1425_8903_len_247029_5) | -
Anthranilate phosphoribosyltransferase | Anthranilate + 5-Phospho-alpha-D-ribose 1-diphosphate -> Diphosphate + N-(5-Phospho-D-ribosyl)anthranilate | cytosol | 2.4.2.18 | k141_160_flag_0_multi_1425_8903_len_247029_6 | -
Phosphoribosylanthranilate isomerase (irreversible) | N-(5-Phospho-D-ribosyl)anthranilate -> 1-(2-Carboxyphenylamino)-1-deoxy-D-ribulose 5-phosphate | cytosol | 5.3.1.24 | k141_160_flag_0_multi_1425_8903_len_247029_8 | -
Indole-3-glycerol-phosphate synthase | 1-(2-Carboxyphenylamino)-1-deoxy-D-ribulose 5-phosphate + H+ -> C'-(3-Indolyl)-glycerol 3-phosphate + CO2 + H2O | cytosol | 4.1.1.48 | k141_160_flag_0_multi_1425_8903_len_247029_7 | -
Tryptophan synthase (indoleglycerol phosphate) | C'-(3-Indolyl)-glycerol 3-phosphate + L-Serine -> Glyceraldehyde 3-phosphate + H2O + L-Tryptophan | cytosol | 4.2.1.20 | k141_160_flag_0_multi_1425_8903_len_247029_10 or k141_160_flag_0_multi_1425_8903_len_247029_9 or (k141_160_flag_0_multi_1425_8903_len_247029_10 and k141_160_flag_0_multi_1425_8903_len_247029_9) | -
Tryptophan synthase (indoleglycerol phosphate) | C'-(3-Indolyl)-glycerol 3-phosphate -> Glyceraldehyde 3-phosphate + Indole | cytosol | 4.1.2.8, 4.2.1.20 | k141_160_flag_0_multi_1425_8903_len_247029_10 | -
Tryptophan synthase (indole) | Indole + L-Serine -> H2O + L-Tryptophan | cytosol | 4.2.1.122, 4.2.1.20 | k141_160_flag_0_multi_1425_8903_len_247029_9 | -
Phenylalanine transaminase | 2-Oxoglutarate + L-Phenylalanine <-> L-Glutamate + Phenylpyruvate | cytosol | 2.6.1.1, 2.6.1.5, 2.6.1.57, 2.6.1.9 | k141_201_flag_0_multi_1844_3512_len_431985_196 or k141_243_flag_0_multi_1843_8252_len_18977_12 or k141_330_flag_0_multi_1390_7355_len_126266_70 or k141_393_flag_0_multi_1602_9528_len_95166_38 or k141_402_flag_0_multi_1378_2972_len_9092_4 | -
Tyrosine transaminase | 2-Oxoglutarate + L-Tyrosine <-> 3-(4-Hydroxyphenyl)pyruvate + L-Glutamate | cytosol | 2.6.1.1, 2.6.1.5, 2.6.1.57, 2.6.1.9 | k141_201_flag_0_multi_1844_3512_len_431985_196 or k141_243_flag_0_multi_1843_8252_len_18977_12 or k141_330_flag_0_multi_1390_7355_len_126266_70 or k141_393_flag_0_multi_1602_9528_len_95166_38 | -
Tyrosine transaminase  irreversible | 3-(4-Hydroxyphenyl)pyruvate + L-Glutamate -> 2-Oxoglutarate + L-Tyrosine | cytosol | 2.6.1.1, 2.6.1.5, 2.6.1.57, 2.6.1.9 | k141_393_flag_0_multi_1602_9528_len_95166_38 or k141_402_flag_0_multi_1378_2972_len_9092_4 | -
Chorismate mutase | Chorismate -> Prephenate | cytosol | 5.4.99.5 | k141_105_flag_0_multi_1470_8008_len_227983_114 or k141_330_flag_0_multi_1390_7355_len_126266_69 or k141_360_flag_0_multi_1426_8795_len_142106_70 | -
Prephenate dehydrogenase | NAD+ + Prephenate -> 3-(4-Hydroxyphenyl)pyruvate + CO2 + NADH | cytosol | 1.3.1.12 | k141_330_flag_0_multi_1390_7355_len_126266_71 | -
Prephenate dehydratase | H+ + Prephenate -> CO2 + H2O + Phenylpyruvate | cytosol | 4.2.1.51, 4.2.1.91 | k141_105_flag_0_multi_1470_8008_len_227983_113 | -
Indole 3 pyruvate decarboxylase | H+ + Indolepyruvate <-> CO2 + Indole 3 acetaldehyde | cytosol | 4.1.1.43, 4.1.1.74 | k141_199_flag_0_multi_1701_0134_len_80541_30 | -

Genes: k141_160_flag_0_multi_1425_8903_len_247029_6, k141_160_flag_0_multi_1425_8903_len_247029_5, k141_160_flag_0_multi_1425_8903_len_247029_4, k141_105_flag_0_multi_1470_8008_len_227983_114, k141_330_flag_0_multi_1390_7355_len_126266_69, k141_360_flag_0_multi_1426_8795_len_142106_70, k141_330_flag_0_multi_1390_7355_len_126266_67, k141_330_flag_0_multi_1390_7355_len_126266_68, k141_164_flag_0_multi_1391_6167_len_222833_94, k141_404_flag_0_multi_2780_8250_len_8143_2, k141_160_flag_0_multi_1425_8903_len_247029_7, k141_199_flag_0_multi_1701_0134_len_80541_30, k141_201_flag_0_multi_1844_3512_len_431985_196, k141_243_flag_0_multi_1843_8252_len_18977_12, k141_330_flag_0_multi_1390_7355_len_126266_70, k141_393_flag_0_multi_1602_9528_len_95166_38, k141_402_flag_0_multi_1378_2972_len_9092_4, k141_330_flag_0_multi_1390_7355_len_126266_71, k141_105_flag_0_multi_1470_8008_len_227983_113, k141_160_flag_0_multi_1425_8903_len_247029_8, k141_330_flag_0_multi_1390_7355_len_126266_72, k141_164_flag_0_multi_1391_6167_len_222833_211, k141_404_flag_0_multi_2780_8250_len_8143_3, k141_404_flag_0_multi_2780_8250_len_8143_6, k141_160_flag_0_multi_1425_8903_len_247029_10, k141_160_flag_0_multi_1425_8903_len_247029_9

Subsystem: Tyrosine, Tryptophan, and Phenylalanine Metabolism